One subsystem of Generated from BioCyc Pathway/Genome Database (SMRUCC/GCModeller), a genome-scale metabolic model of an organism or community that the file does not name: 14 reactions and 5 genes.

1. androst-4-en-3,17-dione 1-dehydrogenase, EC 1.3.99.4
   androst-4-ene-3,17-dione + an oxidized unknown electron acceptor -> androsta-1,4-diene-3,17-dione + an reduced unknown electron acceptor  (CCO-CYTOSOL)

2. 3-ketosteroid 9alpha-monooxygenase, EC 1.14.13.142
   androsta-1,4-diene-3,17-dione + oxygen + NADH + H+ -> 9alpha-hydroxyandrosta-1,4-diene-3,17-dione + NAD+ + H2O  (CCO-CYTOSOL)

3. R09885
   9alpha-hydroxyandrosta-1,4-diene-3,17-dione -> 3-hydroxy-9,10-secoandrosta-1,3,5(10)-triene-9,17-dione  (CCO-CYTOSOL)

4. 3-hydroxy-9,10-secoandrosta-1,3,5(10)-triene-9,17-dione monooxygenase, EC 1.14.14.12
   3-hydroxy-9,10-secoandrosta-1,3,5(10)-triene-9,17-dione + oxygen + FMNH2 -> H+ + 3,4-dihydroxy-9,10-secoandrosta-1,3,5(10)-triene-9,17-dione + H2O + FMN  (CCO-CYTOSOL)

5. 1.13.11.25-RXN
   3,4-dihydroxy-9,10-secoandrosta-1,3,5(10)-triene-9,17-dione + oxygen -> H+ + (1E,2Z)-3-hydroxy-5,9,17-trioxo-4,5:9,10-disecoandrosta-1 (10),2-dien-4-oate  (CCO-CYTOSOL)

6. 4,5-9,10-diseco-3-hydroxy-5,9,17-trioxoandrosta-1(10),2-diene-4-oate hydrolase, EC 3.7.1.17
   (1E,2Z)-3-hydroxy-5,9,17-trioxo-4,5:9,10-disecoandrosta-1 (10),2-dien-4-oate + H2O -> 3-[(3aS,4S,7aS)-7a-methyl-1,5-dioxo-octahydro-1H-inden-4-yl]propanoate + (2Z,4Z)-2-hydroxyhexa-2,4-dienoate + H+  (CCO-CYTOSOL)

7. 3-[(3aS,4S,7aS)-7a-methyl-1,5-dioxo-octahydro-1H-inden-4-yl]propanoyl-CoA ligase, EC 6.2.1.41
   3-[(3aS,4S,7aS)-7a-methyl-1,5-dioxo-octahydro-1H-inden-4-yl]propanoate + ATP + CoA -> 3-[(3aS,4S,7aS)-7a-methyl-1,5-dioxo-octahydro-1H-inden-4-yl]propanoyl-CoA + AMP + diphosphate  (CCO-CYTOSOL)

8. 5-hydroxy-3-[(3aS,4S,5R,7aS)-7a-methyl-1,5-dioxo-octahydro-1H-inden-4-yl]propanoyl-CoA 5-dehydrogenase, EC 1.1.1.145
   3-[(3aS,4S,7aS)-7a-methyl-1,5-dioxo-octahydro-1H-inden-4-yl]propanoyl-CoA + NADPH + H+ -> 5-hydroxy-3-[(3aS,4S,5R,7aS)-7a-methyl-1,5-dioxo-octahydro-1H-inden-4-yl]propanoyl-CoA + NADP+  (CCO-CYTOSOL)

9. 5-hydroxy-3-[(3aS,4S,5R,7aS)-7a-methyl-1,5-dioxo-octahydro-1H-inden-4-yl]propanoyl-CoA dehydrogenase, EC 1.3.99.-
   5-hydroxy-3-[(3aS,4S,5R,7aS)-7a-methyl-1,5-dioxo-octahydro-1H-inden-4-yl]propanoyl-CoA + an oxidized unknown electron acceptor -> (2E)-3-[(3aS,4S,5R,7aS)-5-hydroxy-7a-methyl-1-oxo-octahydro-1H-inden-4-yl]prop-2-enoyl-CoA + an reduced unknown electron acceptor  (CCO-CYTOSOL)
   Genes: XC_0256

10. (2E)-3-[(3aS,4S,5R,7aS)-5-hydroxy-7a-methyl-1-oxo-octahydro-1H-inden-4-yl]prop-2-enoate hydratase, EC 4.2.1.-
   (2E)-3-[(3aS,4S,5R,7aS)-5-hydroxy-7a-methyl-1-oxo-octahydro-1H-inden-4-yl]prop-2-enoyl-CoA + H2O -> 3-[(3aS,4S,5R,7aS)-5-hydroxy-7a-methyl-1-oxo-octahydro-1H-inden-4-yl]-3-hydroxypropanoyl-CoA  (CCO-CYTOSOL)

11. 3-[(3aS,4S,5R,7aS)-5-hydroxy-7a-methyl-1-oxo-octahydro-1H-inden-4-yl]-3-hydroxypropanoate dehydrogenase, EC 1.1.1.35
   3-[(3aS,4S,5R,7aS)-5-hydroxy-7a-methyl-1-oxo-octahydro-1H-inden-4-yl]-3-hydroxypropanoyl-CoA + NAD+ -> 3-[(3aS,4S,5R,7aS)-5-hydroxy-7a-methyl-1-oxo-octahydro-1H-inden-4-yl]-3-oxopropanoyl-CoA + NADH + H+  (CCO-CYTOSOL)
   Genes: (XC_2205) or (XC_2358) or (XC_2975)

12. (2Z,4Z)-2-hydroxyhexa-2,4-dienoate hydro-lyase, EC 4.2.1.132
   (2Z,4Z)-2-hydroxyhexa-2,4-dienoate + H2O -> (S)-4-hydroxy-2-oxohexanoate  (CCO-CYTOSOL)

13. 4-hydroxy-2-oxopentanoate aldolase(p-xylene), EC 4.1.3.43
   (S)-4-hydroxy-2-oxohexanoate <-> pyruvate + propanal  (CCO-CYTOSOL)
   Genes: XC_0837

14. methylmalonate-semialdehyde dehydrogenase (propanol), EC 1.2.1.87
   propanal + CoA + NAD+ -> propanoyl-CoA + NADH + H+  (CCO-CYTOSOL)

Genes: XC_0837, XC_0256, XC_2205, XC_2358, XC_2975

Subsystem: PWY-6944, PWY-6937